One subsystem of KBase model GCF_000190735.1, a genome-scale metabolic model of Pseudopedobacter saltans DSM 12145: 19 reactions and 27 genes.
The model file names no subsystems; reactions are grouped by the subsystem or pathway that their identifiers have in BiGG, VMH, KEGG or MetaCyc, so a group may be only a fragment of its pathway.

reaction | equation | compartment | EC | gene rule | PMID
ATP:pyruvate 2-O-phosphotransferase | ATP + Pyruvate ⇌ ADP + Phosphoenolpyruvate + H+ | cytosol | 2.7.1.40 | PEDSA_RS13885 | -
2-phospho-D-glycerate hydro-lyase (phosphoenolpyruvate-forming) | 2-Phospho-D-glycerate ⇌ H2O + Phosphoenolpyruvate | cytosol | 4.2.1.11 | PEDSA_RS12395 | -
D-Glyceraldehyde-3-phosphate:NAD+ oxidoreductase(phosphorylating) | NAD + Phosphate + Glyceraldehyde3-phosphate ⇌ NADH + H+ + 1,3-Bisphospho-D-glycerate | cytosol | 1.2.1.12, 1.2.1.59 | PEDSA_RS09170 and PEDSA_RS00555 | -
ATP:3-phospho-D-glycerate 1-phosphotransferase | ATP + 3-Phosphoglycerate ⇌ ADP + 1,3-Bisphospho-D-glycerate | cytosol | 2.7.2.3 | PEDSA_RS00565 | -
3-Phospho-D-glyceroyl phosphate phosphohydrolase | H2O + 1,3-Bisphospho-D-glycerate → Phosphate + H+ + 3-Phosphoglycerate | cytosol | 3.6.1.7 | PEDSA_RS16405 | -
2-Phospho-D-glycerate 2,3-phosphomutase | 2-Phospho-D-glycerate ⇌ 3-Phosphoglycerate | cytosol | 5.4.2.1, 5.4.2.11, 5.4.2.12 | PEDSA_RS08850 or PEDSA_RS10175 | -
D-glyceraldehyde-3-phosphate aldose-ketose-isomerase | Glyceraldehyde3-phosphate ⇌ Glycerone-phosphate | cytosol | 5.3.1.1 | PEDSA_RS06760 | -
glycogen synthase (ADPGlc) | ADPglucose + glycogen(n-1) ⇌ ADP + Glycogen | cytosol | 2.4.1.21 | PEDSA_RS02615 | -
Ethanol:NAD+ oxidoreductase | NAD + Ethanol ⇌ NADH + H+ + Acetaldehyde | cytosol | 1.1.1.1, 1.1.1.71 | PEDSA_RS17770 and PEDSA_RS01665 | -
Acetaldehyde:NAD+ oxidoreductase | H2O + NAD + Acetaldehyde → NADH + Acetate + 2 H+ | cytosol | 1.2.1.3, 1.2.1.5 | PEDSA_RS02405 | -
Acetate:CoA ligase (AMP-forming) | ATP + CoA + Acetate ⇌ PPi + AMP + Acetyl-CoA + H+ | cytosol | 6.2.1.1 | PEDSA_RS01395 | -
acetyl-CoA:enzyme N6-(dihydrolipoyl)lysine S-acetyltransferase | Acetyl-CoA + Dihydrolipoamide ⇌ CoA + S-Acetyldihydrolipoamide | cytosol | 2.3.1.12 | PEDSA_RS15670 | -
2-(alpha-Hydroxyethyl)thiamine diphosphate:lipoamide | Lipoamide + 2-Hydroxyethyl-ThPP ⇌ TPP + S-Acetyldihydrolipoamide | cytosol | 1.2.4.1 | PEDSA_RS15675 and PEDSA_RS13905 | -
pyruvate:thiamin diphosphate acetaldehydetransferase (decarboxylating) | Pyruvate + TPP + H+ → CO2 + 2-Hydroxyethyl-ThPP | cytosol | 1.2.4.1, 2.2.1.6, 4.1.1.1 | (PEDSA_RS11815 and PEDSA_RS11810) or (PEDSA_RS15675 and PEDSA_RS13905) | -
alpha-D-Glucose 1-phosphate 1,6-phosphomutase | Glucose-1-phosphate ⇌ D-glucose-6-phosphate | cytosol | 5.4.2.2, 5.4.2.5 | PEDSA_RS07405 | -
alpha-D-Glucose 6-phosphate ketol-isomerase | D-glucose-6-phosphate ⇌ beta-D-Glucose 6-phosphate | cytosol | 5.1.3.15, 5.3.1.9 | PEDSA_RS06850 and PEDSA_RS13535 | -
beta-D-Glucose 6-phosphate ketol-isomerase | beta-D-Glucose 6-phosphate ⇌ D-fructose-6-phosphate | cytosol | 5.3.1.9 | PEDSA_RS06850 and PEDSA_RS13535 | -
ATP:beta-D-glucose 6-phosphotransferase | ATP + beta-D-Glucose ⇌ ADP + H+ + beta-D-Glucose 6-phosphate | cytosol | 2.7.1.1, 2.7.1.2 | PEDSA_RS09035 | -
D-glucose 1-epimerase | D-Glucose ⇌ beta-D-Glucose | cytosol | 5.1.3.3 | PEDSA_RS17245 and PEDSA_RS15390 and PEDSA_RS17240 and PEDSA_RS06015 | -

Subsystem: Glycolysis / Gluconeogenesis